Riboflavin metabolism in Clostridioides difficile R20291
Subsystem of 645463.57 (emmamglass/PATHGENN), a genome-scale metabolic model of Clostridioides difficile R20291. It holds 10 reactions and 15 genes.
The model file names no subsystems; reactions are grouped by the subsystem or pathway that their identifiers have in BiGG, VMH, KEGG or MetaCyc, so a group may be only a fragment of its pathway.
Gene identifiers with a prefix, such as cdf:CD630_16980, appear to be sequence matches in KEGG and can belong to other species.

1. 3,4-Dihydroxy-2-butanone 4-phosphate synthase, EC 4.1.99.12
   D-Ribulose5-phosphate → 3-4-dihydroxy-2-butanone4-phosphate + Formate + H+  (cytosol)
   Genes: cdf:CD630_16980

2. 5-amino-6-(D-ribitylamino)uracil butanedionetransferase, EC 2.5.1.78
   4--1-D-Ribitylamino-5-aminouracil + 3-4-dihydroxy-2-butanone4-phosphate → 6-7-Dimethyl-8--1-D-ribityllumazine + 2 H2O + Phosphate + H+  (cytosol)
   Genes: cdc:CD196_1620

3. 6,7-Dimethyl-8-(1-D-ribityl)lumazine:6,7-dimethyl-8-(1-D-ribityl), EC 2.5.1.9
   H+ + 2 6-7-Dimethyl-8--1-D-ribityllumazine → Riboflavin + 4--1-D-Ribitylamino-5-aminouracil  (cytosol)
   Genes: cdf:CD630_16990

4. ATP:riboflavin 5'-phosphotransferase, EC 2.7.1.26
   Riboflavin + ATP ⇌ ADP + FMN  (cytosol)
   Genes: cdc:CD196_1177 or sbr:SY1_23010 or fsa:C5Q98_01020

5. ATP:FMN adenylyltransferase, EC 2.7.7.2
   ATP + FMN → PPi + FAD  (cytosol)
   Genes: cdc:CD196_1177 or sbr:SY1_23010 or fsa:C5Q98_01020

6. Fmn Hydrolase, EC 3.1.3.-, 3.1.3.102, 3.1.3.2
   H2O + FMN → Phosphate + H+ + Riboflavin  (cytosol)
   Genes: ebm:SG0102_09960 or erm:EYR00_04730

7. GTP 7,8-8,9-dihydrolase (diphosphate-forming), EC 3.5.4.25
   3 H2O + GTP → 2,5-Diamino-6-(5'-phosphoribosylamino)-4-pyrimidineone + PPi + Formate + 3 H+  (cytosol)
   Genes: cdf:CD630_16980 or arn:CGK93_10245

8. 2,5-Diamino-6-hydroxy-4-(5-phosphoribosylamino)-pyrimidine 2-aminohydrolase, EC 3.5.4.26
   H2O + H+ + 2,5-Diamino-6-(5'-phosphoribosylamino)-4-pyrimidineone → 5-Amino-6--5-phosphoribosylaminouracil + NH3  (cytosol)
   Genes: cdc:CD196_1623

9. 5-Amino-6-(5-Phosphoribitylamino)Uracil:Nadp+ 1'-Oxidoreductase, EC 1.1.1.193
   NADP + 5-Amino-6--5-phosphoribitylaminouracil ⇌ NADPH + H+ + 5-Amino-6--5-phosphoribosylaminouracil  (cytosol)
   Genes: cdc:CD196_1623

10. 5-amino-6-(5-phosphoribitylamino)uracil phosphatase, EC 3.1.3.-, 3.1.3.104
   5-Amino-6--5-phosphoribitylaminouracil + H2O → Phosphate + 4--1-D-Ribitylamino-5-aminouracil  (cytosol)
   Genes: bso:BSNT_06749 or ebm:SG0102_09960 or sje:AAV35_001515 or erm:EYR00_04730 or fpd:CTM68_09610 or bha:BH0497 or vhl:BME96_15615